One subsystem of EMBL GEMs Porphyromonas somerae KA00683, a genome-scale metabolic model of Porphyromonas somerae KA00683: 7 reactions and 1 gene.
The model file names no subsystems; reactions are grouped by the subsystem or pathway that their identifiers have in BiGG, VMH, KEGG or MetaCyc, so a group may be only a fragment of its pathway.

1. 4-hydroxybenzoate--coenzyme A ligase, EC 6.2.1.27
   4-Hydroxybenzoate + ATP + Coenzyme A -> AMP + Diphosphate + 4 hydroxybenoyl CoA  (cytosol)

2. Succinyl:4-hydroxybenzoate CoA transferase
   4-Hydroxybenzoate + Succinyl-CoA <-> Succinate + 4 hydroxybenoyl CoA  (cytosol)
   Genes: WP_060935859.1

3. Succinyl:benzoate CoA transferase
   4 H+ + Succinyl-CoA + Benzoate <-> Succinate + Benzoyl-CoA  (cytosol)
   Genes: WP_060935859.1

4. Benzoylsuccinyl-CoA thiolase
   Coenzyme A + 4 H+ + O-Succinylbenzoyl-CoA <-> Succinyl-CoA + Benzoyl-CoA  (cytosol)

5. Benzyl alcohol dehydrogenase, EC 1.1.1.90
   Nicotinamide adenine dinucleotide + Benzyl alcohol <-> H+ + Nicotinamide adenine dinucleotide - reduced + Benzaldehyde  (cytosol)

6. Benzaldehyde dehydrogenase, EC 1.2.1.29
   H2O + Nicotinamide adenine dinucleotide + Benzaldehyde -> 2 H+ + Nicotinamide adenine dinucleotide - reduced + Benzoate  (cytosol)

7. Benzoate CoA ligase, EC 6.2.1.25
   ATP + Coenzyme A + 4 H+ + Benzoate -> AMP + Diphosphate + Benzoyl-CoA  (cytosol)

Subsystem: Aromatic Compound degradation